One carbon pool by folate in an organism or community that the file does not name
Subsystem of S50_minglc_871_04-11-2021 (andreas-wagner-uzh/community-assembly-2022), a genome-scale metabolic model of an organism or community that the file does not name. It holds 4 reactions.
The model file names no subsystems; reactions are grouped by the subsystem or pathway that their identifiers have in BiGG, VMH, KEGG or MetaCyc, so a group may be only a fragment of its pathway.

1. 5-Formyltetrahydrofolate:L-glutamate N-formiminotransferase (R03189)
   L-Glutamate + 5-Formyltetrahydrofolate → Tetrahydrofolate + N-Formyl-L-glutamate  (cytosol)

2. Trimethylsulfonium:tetrahydrofolate N-methyltransferase (R02573)
   Tetrahydrofolate + Trimethylsulfonium ⇌ H+ + 5mthf + dms  (cytosol)

3. 5-methyltetrahydrofolate:NADP+ oxidoreductase (R01224)
   NADPH + H+ + 5-10-Methylenetetrahydrofolate → NADP + 5mthf  (cytosol)

4. Dihydrofolate:NAD+ oxidoreductase (R02235)
   NAD + dhf ⇌ NADH + H+ + Folate  (cytosol)